Organism: Mus musculus
Category: Metabolic
Propagated by homology from PW039005

Summary
A triglyceride (TG, triacylglycerol, TAG, or triacylglyceride) is an ester derived from glycerol and three fatty acids. Triglycerides are the main constituents of body fat in humans and other animals, as well as vegetable fat. They are also present in the blood to enable the bidirectional transference of adipose fat and blood glucose from the liver, and are a major component of human skin oils. (Wikipedia) De novo biosynthesis of triglycerides is also known as the phosphatidic acid pathway, and it is mainly associated with the liver and adipose tissue. All membrane-localized enzymes are coloured dark green in the image. First, dihydroxyacetone phosphate (or glycerone phosphate) from glycolysis is used by the cytosolic enzyme glycerol-3-phosphate dehydrogenase [NAD(+)] to synthesize sn-glycerol 3-phosphate. Second, the mitochondrial outer membrane enzyme glycerol-3-phosphate acyltransferase esterifies an acyl-group to the sn-1 position of sn-glycerol 3-phosphate to form 1-acyl-sn-glycerol 3-phosphate (lysophosphatidic acid or LPA). The next three steps are localized to the endoplasmic reticulum membrane. The enzyme 1-acyl-sn-glycerol-3-phosphate acyltransferase converts LPA into phosphatidic acid (1,2-diacyl-sn-glycerol 3-phosphate) by esterifying an acyl-group to the sn-2 position of the glycerol backbone. Next, magnesium-dependent phosphatidate phosphatase catalyzes the conversion of phosphatidic acid into diacylglycerol. Last, the enzyme diacylglycerol O-acyltransferase synthesizes triacylglycerol from diacylglycerol and a fatty acyl-CoA.

Reactions among these elements
1. Dihydroxyacetone phosphate + NADH => Glycerol 3-phosphate + NAD; catalyst: Glycerol-3-phosphate dehydrogenase [NAD(+)], cytoplasmic (Gpd1)
2. Anteisoheneicosanoyl-CoA + Glycerol 3-phosphate => Coenzyme A + LysoPA(a-21:0/0:0); catalyst: Glycerol-3-phosphate acyltransferase (Gpam)
3. LysoPA(a-21:0/0:0) + Nonadecanoyl-CoA => Coenzyme A + PA(a-21:0/19:0); catalyst: 1-Acyl-sn-glycerol-3-phosphate acyltransferase
4. PA(a-21:0/19:0) + Water => DG(a-21:0/19:0/0:0) + Phosphate; catalyst: Phosphatidate phosphatase
5. DG(a-21:0/19:0/0:0) + Pentadecanoyl-CoA => TG(a-21:0/19:0/15:0) + Coenzyme A; catalyst: Diacylglycerol O-acyltransferase

Proteins
Glycerol-3-phosphate dehydrogenase [NAD(+)], cytoplasmic (Gpd1, P13707)

Metabolites
Anteisoheneicosanoyl-CoA; Coenzyme A; DG(a-21:0/19:0/0:0); Dihydroxyacetone phosphate; Glycerol 3-phosphate; Hydrogen Ion; LysoPA(a-21:0/0:0); NAD; NADH; Nonadecanoyl-CoA; PA(a-21:0/19:0); Pentadecanoyl-CoA; Phosphate; TG(a-21:0/19:0/15:0); Water

Pathway: De Novo Triacylglycerol Biosynthesis TG(a-21:0/19:0/15:0) (PW147918)